AGORA2 Cutibacterium acnes HL007PA1: Vitamin B2 metabolism
Organism: Cutibacterium acnes HL007PA1
13 reactions and 13 genes.

reaction | equation | compartment | EC | gene rule | PMID
DB4PS: 3,4-Dihydroxy-2-butanone-4-phosphate synthase | D-ribulose 5-phosphate(2-) → 3,4-dihydroxy-2-butanone 4-phosphate + Formate + proton | cytosol | 4.1.99.12 | 765118.3.2177_6.peg | -
RBFSa: riboflavin synthase | 4-(1-D-Ribitylamino)-5-aminouracil + 3,4-dihydroxy-2-butanone 4-phosphate → 6,7-Dimethyl-8-(1-D-ribityl)lumazine + 2 Water + hydrogenphosphate | cytosol | 2.5.1.9 | 765118.3.2176_8.peg | -
RBFSb: riboflavin synthase | 2 6,7-Dimethyl-8-(1-D-ribityl)lumazine → 4-(1-D-Ribitylamino)-5-aminouracil + Riboflavin | cytosol | 2.5.1.9 | 765118.3.2178_10.peg | -
RBFK: Riboflavin Kinase | ATP + Riboflavin → ADP + FMN + proton | cytosol | 2.7.1.26 | 765118.3.1155_17_19.peg | -
FMNAT: FMN Adenylyltransferase | ATP + FMN + proton → Flavin adenine dinucleotide oxidized + Diphosphate | cytosol | 2.7.7.2 | 765118.3.1155_17_19.peg | -
DHPPDA2: diaminohydroxyphosphoribosylaminopryrimidine deaminase (25drapp) | 2,5-Diamino-6-(ribosylamino)-4-(3H)-pyrimidinone 5-phosphate + Water + proton → 5-Amino-6-(5-phosphoribosylamino)uracil + Ammonium | cytosol | 3.5.4.26 | 765118.3.2179_2_5.peg | -
APRAUR: 5-amino-6-(5-phosphoribosylamino)uracil reductase | 5-Amino-6-(5-phosphoribosylamino)uracil + proton + Nicotinamide adenine dinucleotide phosphate - reduced → 5-Amino-6-(5-phosphoribitylamino)uracil + Nicotinamide adenine dinucleotide phosphate | cytosol | 1.1.1.193 | 765118.3.2179_2_5.peg | -
PMDPHT: pyrimidine phosphatase | 5-Amino-6-(5-phosphoribitylamino)uracil + Water → 4-(1-D-Ribitylamino)-5-aminouracil + hydrogenphosphate | cytosol | 3.1.3.- | - | -
FERO: Ferroxidase | 4 Fe2+ + 4 proton + O2 → 4 Fe3+ + 2 Water | cytosol | 1.16.3.1 | HMPREF9616_RS07390 | -
GTPCII: GTP cyclohydrolase II | GTP + 3 Water → 2,5-Diamino-6-hydroxy-4-(5-phosphoribosylamino)-pyrimidine + Formate + 2 proton + Diphosphate | cytosol | 3.5.4.25 | 765118.3.2177_6.peg | -
DHPPDA: diaminohydroxyphosphoribosylaminopyrimidine deaminase | 2,5-Diamino-6-hydroxy-4-(5-phosphoribosylamino)-pyrimidine + Water + proton → 5-Amino-6-(5-phosphoribosylamino)uracil + Ammonium | cytosol | 3.5.4.26 | (WP_032500438.1 or HMPREF9616_RS01325) and HMPREF9616_RS01325 | -
GTPDPK: GTP diphosphokinase | ATP + GTP → AMP + Guanosine 3-diphosphate 5-triphosphate + proton | cytosol | 2.7.6.5 | HMPREF9616_RS02065 or WP_002515690.1 | -
NTD5_a: 5-Nucleotidase (dTMP) | Water + NMN → hydrogenphosphate + N-Ribosylnicotinamide | cytosol | 3.1.3.35, 3.1.3.5, 3.1.3.89 | HMPREF9616_RS07585 or HMPREF9616_RS07575 or HMPREF9616_RS07580 | -

Genes: 765118.3.2179_2_5.peg, 765118.3.2177_6.peg, WP_032500438.1, HMPREF9616_RS01325, HMPREF9616_RS07390, 765118.3.1155_17_19.peg, HMPREF9616_RS02065, WP_002515690.1, HMPREF9616_RS07585, HMPREF9616_RS07575, HMPREF9616_RS07580, 765118.3.2176_8.peg, 765118.3.2178_10.peg